One subsystem of Th1_Cell_SpecificModel (HelikarLab/COMO), a genome-scale metabolic model of Homo sapiens: 19 reactions and 17 genes.

1. DCMP Deaminase, EC 3.5.4.12
   Deoxycytidylic Acid + Water + Proton <=> Deoxyuridine-5'-Monophosphate + Ammonium  (cytoplasm)
   Genes: DCTD

2. 5'-Nucleotidase (dUMP), EC 3.1.3.5
   Deoxyuridine-5'-Monophosphate + Water => Deoxyuridine + Orthophosphate  (cytoplasm)
   Genes: NT5C or NT5C3A
   Note: Wide specificity for 5'-nucleotides Also see EC 3.1.3.31

3. Dihydropyrimidinase (5, 6-Dihydrouracil), EC 3.5.2.2
   5,6-Dihydrouracil + Water => N-Carbamoyl-Beta-Alaninate + Proton  (cytoplasm)
   Genes: DPYS or DPYSL3 or DPYSL2

4. Dihydrouracil Dehydrogenase (NADP), EC 1.3.1.2
   5,6-Dihydrouracil + Nicotinamide Adenine Dinucleotide Phosphate <=> Proton + Nicotinamide Adenine Dinucleotide Phosphate - Reduced + Uracil  (cytoplasm)
   Genes: DPYD
   Note: _01-26-05 IT based on Lu et al., JBC,1992,24,17102-17109

5. Pyrimidine-Nucleoside Phosphorylase (Uracil), EC 2.4.2.2
   Orthophosphate + Uridine <=> Alpha-D-Ribose 1-Phosphate + Uracil  (cytoplasm)
   Genes: UPP1 or UPP2
   Note: JLR- added reversible form of PYNP2

6. DUTP Diphosphatase, EC 3.6.1.-, 3.6.1.23, 3.6.1.9
   Deoxyuridine-5'-Triphosphate + Water => Deoxyuridine-5'-Monophosphate + Proton + Diphosphate  (cytoplasm)

7. 5'-Nucleotidase (UMP), EC 3.1.3.5
   Water + Uridine-5'-Monophosphate => Orthophosphate + Uridine  (cytoplasm)
   Genes: NT5C3A
   Note: Wide specificity for 5'-nucleotides Also see EC 3.1.3.31

8. 5'-Nucleotidase (dCMP), EC 3.1.3.5
   Deoxycytidylic Acid + Water => Deoxycytidine + Orthophosphate  (cytoplasm)
   Genes: NT5C1B or NT5C or GUCA1A or NT5C1A or NT5C3A or NT5E
   Note: Wide specificity for 5'-nucleotides Also see EC 3.1.3.31

9. 5'-Nucleotidase (CMP), EC 3.1.3.5
   Cytidine 5'-Monophosphate + Water => Cytidine + Orthophosphate  (cytoplasm)
   Genes: NT5C3A or NT5C2 or NT5C1A or NT5C or NT5E or NT5C1B
   Note: Wide specificity for 5'-nucleotides Also see EC 3.1.3.31

10. 5'-Nucleotidase (dTMP), EC 3.1.3.5
   Deoxythymidine-5'-Phosphate + Water => Orthophosphate + Thymidine  (cytoplasm)
   Genes: NT5C or NT5C2 or NT5C1A or NT5C3A or NT5E or NT5C1B
   Note: Wide specificity for 5'-nucleotides Also see EC 3.1.3.31. Not clear whether it is cytosolic but enzymes in this metabolism often are

11. Thymidine Phosphorylase, EC 2.4.2.4
   Orthophosphate + Thymidine <=> 2-Deoxy-D-Ribose 1-Phosphate + Thymine  (cytoplasm)
   Genes: TYMP

12. 2-Deoxy-D-Ribose 1-Phosphate Phosphorylase, EC 3.1.3.10
   2-Deoxy-D-Ribose 1-Phosphate + Water => 2-Deoxy-D-Ribose + Orthophosphate  (cytoplasm)

13. Dihydrothymin Dehydrogenase (NADP), EC 1.3.1.2
   5,6-Dihydrothymine + Nicotinamide Adenine Dinucleotide Phosphate <=> Proton + Nicotinamide Adenine Dinucleotide Phosphate - Reduced + Thymine  (cytoplasm)
   Genes: DPYD
   Note: _01-26-05 IT based on Lu et al., JBC,1992,24,17102-17109

14. 5, 6-Dihydrothymine:NAD+ Oxidoreductase, EC 1.3.1.1
   Proton + Nicotinamide Adenine Dinucleotide - Reduced + Thymine => 5,6-Dihydrothymine + Nicotinamide Adenine Dinucleotide  (cytoplasm)

15. Uridine Triphosphate Pyrophosphohydrolase, EC 3.6.1.19
   Water + Uridine-5'-TrIphosphate => Proton + Diphosphate + Uridine-5'-Monophosphate  (extracellular)
   Genes: ITPA

16. 5, 6-Dihydrouracil:NAD+ Oxidoreductase, EC 1.3.1.1
   5,6-Dihydrouracil + Nicotinamide Adenine Dinucleotide => Proton + Nicotinamide Adenine Dinucleotide - Reduced + Uracil  (cytoplasm)

17. 5, 6-Dihydrothymine:NAD+ Oxidoreductase, EC 1.3.1.1
   Proton + Nicotinamide Adenine Dinucleotide - Reduced + Thymine => 5,6-Dihydrothymine + Nicotinamide Adenine Dinucleotide  (mitochondrion)

18. 2-Deoxyguanosine 5-Triphosphate Pyrophosphohydrolase, EC 3.6.1.19
   Deoxyguanosine-5'-Triphosphate + Water <=> Dgmp + Proton + Diphosphate  (extracellular)
   Genes: ITPA

19. (R)-3-Amino-2-Methylpropanoate:2-Oxoglutarate Aminotransferase, EC 2.6.1.22
   D-3-Amino-Isobutanoate + 2-Oxoglutarate <=> 2-Methyl-3-Oxopropanoate + L-Glutamate  (mitochondrion)
   Genes: ABAT

Genes: DCTD, DPYS, DPYSL3, DPYSL2, DPYD, NT5C, NT5C3A, NT5C1B, GUCA1A, NT5C1A, NT5E, NT5C2, UPP1, UPP2, ITPA, ABAT, TYMP

Subsystem: Pyrimidine catabolism